One subsystem of Tepidimicrobiaceae_MAG_04_testmultiplegenomes (TheMEMOLab/SalmonMicrobialGenomeAtlas_SMGA), a genome-scale metabolic model of an organism or community that the file does not name: 5 reactions and 3 genes.
The model file names no subsystems; reactions are grouped by the subsystem or pathway that their identifiers have in BiGG, VMH, KEGG or MetaCyc, so a group may be only a fragment of its pathway.

1. 3 oxo pimeloyl acp methyl ester reductase, EC 1.1.1.100
   H+ + Nicotinamide adenine dinucleotide phosphate - reduced + 3-Ketopimeloyl-ACP-methyl-esters ⇌ Nicotinamide adenine dinucleotide phosphate + 3-hydroxypimeloyl-ACP-methyl-esters  (cytosol)
   Genes: Tepidimicrobiaceae_MAG_04__testmultiplegenomes.RAST.CDS.875

2. RXN 11481c, EC 4.2.1.59
   3-hydroxypimeloyl-ACP-methyl-esters → H2O + Enoylpimeloyl-ACP-methyl-esters  (cytosol)
   Genes: Tepidimicrobiaceae_MAG_04__testmultiplegenomes.RAST.CDS.1182

3. 3 oxo glutaryl acp methyl ester synthase
   Malonyl-[acyl-carrier protein] + Malonyl-acp-methyl-ester ⇌ CO2 + ACP + 3-Ketoglutaryl-ACP-methyl-ester  (cytosol)
   Genes: Tepidimicrobiaceae_MAG_04__testmultiplegenomes.RAST.CDS.873

4. 3 oxo glutaryl acp methyl ester reductase, EC 1.1.1.100
   H+ + Nicotinamide adenine dinucleotide phosphate - reduced + 3-Ketoglutaryl-ACP-methyl-ester ⇌ Nicotinamide adenine dinucleotide phosphate + 3-Hydroxyglutaryl-ACP-methyl-ester  (cytosol)
   Genes: Tepidimicrobiaceae_MAG_04__testmultiplegenomes.RAST.CDS.875

5. RXN 11477c, EC 4.2.1.59
   3-Hydroxyglutaryl-ACP-methyl-ester → H2O + Enoylglutaryl-ACP-methyl-esters  (cytosol)
   Genes: Tepidimicrobiaceae_MAG_04__testmultiplegenomes.RAST.CDS.1182

Subsystem: biotin biosynthesis I